Novobiocin biosynthesis - Klebsiella pneumoniae subsp. pneumoniae KPR0928
KEGG pathway kpq00401
Organism: Klebsiella pneumoniae subsp. pneumoniae KPR0928 (Prokaryotes > Bacteria > Enterobacteria > Klebsiella)
Derived from the reference map by orthology, which does not show that the pathway is active here.
Class: Metabolism > Biosynthesis of other secondary metabolites

Reactions
  L-Tyrosine <=> 3-(4-Hydroxyphenyl)pyruvate. L-Tyrosine + 2-Oxoglutarate <=> 3-(4-Hydroxyphenyl)pyruvate + L-Glutamate (R00734, EC 2.6.1.1, 2.6.1.57, 2.6.1.9). Catalysed by aspartate aminotransferase: KPR0928_09100; histidinol-phosphate aminotransferase: KPR0928_17310; aromatic-amino-acid transaminase: KPR0928_01495, KPR0928_11725.
  Prephenate => 3-(4-Hydroxyphenyl)pyruvate. Prephenate + NAD+ <=> 3-(4-Hydroxyphenyl)pyruvate + CO2 + NADH + H+ (R01728, EC 1.3.1.12). Catalysed by chorismate mutase / prephenate dehydrogenase: tyrA (KPR0928_19510).
